acrylate degradation in Streptomyces albus J1074
Subsystem of META-1 (Salb-GEM), a genome-scale metabolic model of Streptomyces albus J1074. It holds 3 reactions and 4 genes.

reaction | equation | compartment | EC | gene rule | PMID
malonate-semialdehyde dehydrogenase | coenzyme A + 3-oxopropanoate + NAD(P)+ => acetyl-CoA + CO2 + NADH-P-OR-NOP | system | 1.2.1.18 | AGI86559.1 or AGI90573.1 | -
acrylate:acyl-coA CoA transferase | acrylate + coenzyme A + H+ => acryloyl-CoA + H2O | system | - | AGI86630.1 | 19807777
acrylyl-CoA hydratase | acryloyl-CoA + 2 H2O => 3-hydroxypropanoate + coenzyme A + H+ | system | - | AGI86555.1 | 19807777